# Metabolic pathways - Streptantibioticus cattleyicolor NRRL 8057 = DSM 46488 (part 2 of 9)
KEGG pathway scy01100
Organism: Streptantibioticus cattleyicolor NRRL 8057 = DSM 46488 (Prokaryotes > Bacteria > Actinomycetota > Streptantibioticus)
Genes are placed on KEGG's reference pathway by orthology. The organism may not use every step.

## Cobalamin biosynthesis, cobyrinate a,c-diamide => cobalamin (module M00122, complete in this genome)
7) N1-(5-Phospho-alpha-D-ribosyl)-5,6-dimethylbenzimidazole <=> alpha-Ribazole. N1-(5-Phospho-alpha-D-ribosyl)-5,6-dimethylbenzimidazole + H2O <=> alpha-Ribazole + Orthophosphate (R04594, EC 3.1.3.73). Catalysed by ribonuclease H / adenosylcobalamin/alpha-ribazole phosphatase: SCATT_13890.
8) Adenosine-GDP-cobinamide + alpha-Ribazole <=> Cobamide coenzyme. Cobamide coenzyme + GMP <=> Adenosine-GDP-cobinamide + alpha-Ribazole (R05223, EC 2.7.8.26). Catalysed by adenosylcobinamide-GDP ribazoletransferase: SCATT_12990.

## Gluconeogenesis, oxaloacetate => fructose-6P (module M00003, complete in this genome)
1) Oxaloacetate <=> Phosphoenolpyruvate. GTP + Oxaloacetate <=> GDP + Phosphoenolpyruvate + CO2 (R00431, EC 4.1.1.32). Catalysed by phosphoenolpyruvate carboxykinase (GTP): SCATT_38510. Alternatively: ITP + Oxaloacetate <=> IDP + Phosphoenolpyruvate + CO2 (R00726, EC 4.1.1.32). Catalysed by phosphoenolpyruvate carboxykinase (GTP): SCATT_38510.
2) Phosphoenolpyruvate <=> 2-Phospho-D-glycerate. Reaction R00658 (SCATT_20970), as in step 9 of module M00001.
3) 2-Phospho-D-glycerate <=> 3-Phospho-D-glycerate. Reaction R01518 (SCATT_24830), as in step 8 of module M00001.
4) 3-Phospho-D-glycerate <=> 3-Phospho-D-glyceroyl phosphate. Reaction R01512 (SCATT_11000), as in step 7 of module M00001.
5) 3-Phospho-D-glyceroyl phosphate <=> D-Glyceraldehyde 3-phosphate. Reaction R01061 (SCATT_11010, SCATT_52170, SCATT_p02820), as in step 6 of module M00001.
6) D-Glyceraldehyde 3-phosphate <=> Glycerone phosphate. Reaction R01015 (SCATT_10990), as in step 5 of module M00001.
7) Glycerone phosphate + D-Glyceraldehyde 3-phosphate <=> D-Fructose 1,6-bisphosphate. Reaction R01068 (SCATT_24430, SCATT_33160, SCATT_p12900), as in step 4 of module M00001.
8) D-Fructose 1,6-bisphosphate <=> D-Fructose 6-phosphate. D-Fructose 1,6-bisphosphate + H2O <=> D-Fructose 6-phosphate + Orthophosphate (R00762, EC 3.1.3.11). Catalysed by fructose-1,6-bisphosphatase II: SCATT_39010.

## C5 isoprenoid biosynthesis, non-mevalonate pathway (module M00096, complete in this genome)
1) D-Glyceraldehyde 3-phosphate + Pyruvate <=> 1-Deoxy-D-xylulose 5-phosphate. Pyruvate + D-Glyceraldehyde 3-phosphate <=> 1-Deoxy-D-xylulose 5-phosphate + CO2 (R05636, EC 2.2.1.7). Catalysed by 1-deoxy-D-xylulose-5-phosphate synthase: SCATT_46700, SCATT_49420.
2) 1-Deoxy-D-xylulose 5-phosphate <=> 2-C-Methyl-D-erythritol 4-phosphate. 2-C-Methyl-D-erythritol 4-phosphate + NADP+ <=> 1-Deoxy-D-xylulose 5-phosphate + NADPH + H+ (R05688, EC 1.1.1.267). Catalysed by 1-deoxy-D-xylulose-5-phosphate reductoisomerase: SCATT_44730.
3) 2-C-Methyl-D-erythritol 4-phosphate <=> 4-(Cytidine 5'-diphospho)-2-C-methyl-D-erythritol. 2-C-Methyl-D-erythritol 4-phosphate + CTP <=> 4-(Cytidine 5'-diphospho)-2-C-methyl-D-erythritol + Diphosphate (R05633, EC 2.7.7.60). Catalysed by 2-C-methyl-D-erythritol 4-phosphate cytidylyltransferase: SCATT_24730.
4) 4-(Cytidine 5'-diphospho)-2-C-methyl-D-erythritol <=> 2-Phospho-4-(cytidine 5'-diphospho)-2-C-methyl-D-erythritol. 4-(Cytidine 5'-diphospho)-2-C-methyl-D-erythritol + ATP <=> 2-Phospho-4-(cytidine 5'-diphospho)-2-C-methyl-D-erythritol + ADP (R05634, EC 2.7.1.148). Catalysed by 4-diphosphocytidyl-2-C-methyl-D-erythritol kinase: SCATT_21340.
5) 2-Phospho-4-(cytidine 5'-diphospho)-2-C-methyl-D-erythritol <=> 2-C-Methyl-D-erythritol 2,4-cyclodiphosphate. 2-Phospho-4-(cytidine 5'-diphospho)-2-C-methyl-D-erythritol <=> 2-C-Methyl-D-erythritol 2,4-cyclodiphosphate + CMP (R05637, EC 4.6.1.12). Catalysed by 2-C-methyl-D-erythritol 2,4-cyclodiphosphate synthase: SCATT_24720.
6) 2-C-Methyl-D-erythritol 2,4-cyclodiphosphate <=> 1-Hydroxy-2-methyl-2-butenyl 4-diphosphate. 2-C-Methyl-D-erythritol 2,4-cyclodiphosphate + 2 Reduced ferredoxin <=> 1-Hydroxy-2-methyl-2-butenyl 4-diphosphate + H2O + 2 Oxidized ferredoxin (R08689, EC 1.17.7.1). Catalysed by (E)-4-hydroxy-3-methylbut-2-enyl-diphosphate synthase: SCATT_44750, SCATT_49410. Alternatively: 1-Hydroxy-2-methyl-2-butenyl 4-diphosphate + H2O + Oxidized flavodoxin <=> 2-C-Methyl-D-erythritol 2,4-cyclodiphosphate + Reduced flavodoxin (R10859, EC 1.17.7.3). Catalysed by (E)-4-hydroxy-3-methylbut-2-enyl-diphosphate synthase: SCATT_44750, SCATT_49410.
7) 1-Hydroxy-2-methyl-2-butenyl 4-diphosphate <=> Isopentenyl diphosphate. 1-Hydroxy-2-methyl-2-butenyl 4-diphosphate + 2 Reduced ferredoxin + 2 H+ <=> Isopentenyl diphosphate + 2 Oxidized ferredoxin + H2O (R05884, EC 1.17.7.4). Catalysed by 4-hydroxy-3-methylbut-2-en-1-yl diphosphate reductase: SCATT_39090.
8) Isopentenyl diphosphate <=> Dimethylallyl diphosphate (R01123, EC 5.3.3.2). Catalysed by isopentenyl-diphosphate Delta-isomerase: SCATT_49250.

## Heme biosynthesis, bacteria, glutamyl-tRNA => coproporphyrin III => heme (module M00926, complete in this genome)
1) L-Glutamyl-tRNA(Glu) <=> (S)-4-Amino-5-oxopentanoate. L-Glutamyl-tRNA(Glu) + NADPH + H+ <=> (S)-4-Amino-5-oxopentanoate + tRNA(Glu) + NADP+ (R04109, EC 1.2.1.70). Catalysed by glutamyl-tRNA reductase: SCATT_34110.
2) (S)-4-Amino-5-oxopentanoate <=> 5-Aminolevulinate. 5-Aminolevulinate <=> (S)-4-Amino-5-oxopentanoate (R02272, EC 5.4.3.8). Catalysed by glutamate-1-semialdehyde 2,1-aminomutase: SCATT_34260.
3) 5-Aminolevulinate <=> Porphobilinogen. 2 5-Aminolevulinate <=> Porphobilinogen + 2 H2O (R00036, EC 4.2.1.24). Catalysed by porphobilinogen synthase: SCATT_34140.
4) Porphobilinogen <=> Hydroxymethylbilane. 4 Porphobilinogen + H2O <=> Hydroxymethylbilane + 4 Ammonia (R00084, EC 2.5.1.61). Catalysed by hydroxymethylbilane synthase: SCATT_34120, SCATT_p03920.
5) Hydroxymethylbilane <=> Uroporphyrinogen III. Hydroxymethylbilane <=> Uroporphyrinogen III + H2O (R03165, EC 4.2.1.75). Catalysed by uroporphyrinogen-III synthase: SCATT_p08720; uroporphyrinogen III methyltransferase / synthase: SCATT_34130.
6) Uroporphyrinogen III <=> Coproporphyrinogen III. Uroporphyrinogen III <=> Coproporphyrinogen III + 4 CO2 (R03197, EC 4.1.1.37). Catalysed by uroporphyrinogen decarboxylase: SCATT_46800.
7) Coproporphyrinogen III <=> Coproporphyrin III. Coproporphyrinogen III + 3 Oxygen <=> Coproporphyrin III + 3 Hydrogen peroxide (R04178, EC 1.3.3.15). Catalysed by protoporphyrinogen/coproporphyrinogen III oxidase: SCATT_46810.
8) Coproporphyrin III <=> Fe-coproporphyrin III. Fe-coproporphyrin III + 2 H+ <=> Coproporphyrin III + Fe2+ (R11329, EC 4.99.1.9). Catalysed by protoporphyrin/coproporphyrin ferrochelatase: SCATT_46210.
9) Fe-coproporphyrin III <=> Heme. Fe-coproporphyrin III + 2 Hydrogen peroxide <=> Heme + 2 CO2 + 4 H2O (R11522, EC 1.3.98.5). Catalysed by hydrogen peroxide-dependent heme synthase: SCATT_46820.

## Deoxyribonucleotide biosynthesis, ADP/GDP/CDP/UDP => dATP/dGTP/dCTP/dUTP (module M00053, complete in this genome)
1) ADP <=> dADP. dADP + Thioredoxin disulfide + H2O <=> Thioredoxin + ADP (R02017, EC 1.17.4.1). Catalysed by ribonucleoside-diphosphate reductase alpha chain: SCATT_40770, SCATT_45690; ribonucleoside-diphosphate reductase beta chain: SCATT_40760.
2) dADP <=> dATP. ATP + dADP <=> ADP + dATP (R01137, EC 2.7.4.6). Catalysed by nucleoside-diphosphate kinase: SCATT_17280.
3) New starting compound: GDP <=> dGDP. dGDP + Thioredoxin disulfide + H2O <=> GDP + Thioredoxin (R02019, EC 1.17.4.1). Catalysed by ribonucleoside-diphosphate reductase alpha chain: SCATT_40770, SCATT_45690; ribonucleoside-diphosphate reductase beta chain: SCATT_40760.
4) dGDP <=> dGTP. ATP + dGDP <=> ADP + dGTP (R01857, EC 2.7.4.6). Catalysed by nucleoside-diphosphate kinase: SCATT_17280.
5) New starting compound: CDP <=> dCDP. dCDP + Thioredoxin disulfide + H2O <=> Thioredoxin + CDP (R02024, EC 1.17.4.1). Catalysed by ribonucleoside-diphosphate reductase alpha chain: SCATT_40770, SCATT_45690; ribonucleoside-diphosphate reductase beta chain: SCATT_40760.
6) dCDP <=> dCTP. ATP + dCDP <=> ADP + dCTP (R02326, EC 2.7.4.6). Catalysed by nucleoside-diphosphate kinase: SCATT_17280.
7) New starting compound: UDP <=> dUDP. dUDP + Thioredoxin disulfide + H2O <=> Thioredoxin + UDP (R02018, EC 1.17.4.1). Catalysed by ribonucleoside-diphosphate reductase alpha chain: SCATT_40770, SCATT_45690; ribonucleoside-diphosphate reductase beta chain: SCATT_40760.
8) dUDP <=> dUTP. ATP + dUDP <=> ADP + dUTP (R02331, EC 2.7.4.6). Catalysed by nucleoside-diphosphate kinase: SCATT_17280.

## Siroheme biosynthesis, glutamyl-tRNA => siroheme (module M00846, complete in this genome)
1) L-Glutamyl-tRNA(Glu) <=> (S)-4-Amino-5-oxopentanoate. Reaction R04109 (SCATT_34110), as in step 1 of module M00926.
2) (S)-4-Amino-5-oxopentanoate <=> 5-Aminolevulinate. Reaction R02272 (SCATT_34260), as in step 2 of module M00926.
3) 5-Aminolevulinate <=> Porphobilinogen. Reaction R00036 (SCATT_34140), as in step 3 of module M00926.
4) Porphobilinogen <=> Hydroxymethylbilane. Reaction R00084 (SCATT_34120, SCATT_p03920), as in step 4 of module M00926.
5) Hydroxymethylbilane <=> Uroporphyrinogen III. Reaction R03165 (SCATT_p08720, SCATT_34130), as in step 5 of module M00926.
6) Uroporphyrinogen III <=> Precorrin 2. 2 S-Adenosyl-L-methionine + Uroporphyrinogen III <=> 2 S-Adenosyl-L-homocysteine + Precorrin 2 (R03194, EC 2.1.1.107). Catalysed by uroporphyrin-III C-methyltransferase / precorrin-2 dehydrogenase / sirohydrochlorin ferrochelatase: SCATT_52680; uroporphyrinogen III methyltransferase / synthase: SCATT_34130.
7) Precorrin 2 <=> Sirohydrochlorin. Precorrin 2 + NAD+ <=> Sirohydrochlorin + NADH + H+ (R03947, EC 1.3.1.76). Catalysed by uroporphyrin-III C-methyltransferase / precorrin-2 dehydrogenase / sirohydrochlorin ferrochelatase: SCATT_52680.
8) Sirohydrochlorin <=> Siroheme. Siroheme + 2 H+ <=> Fe2+ + Sirohydrochlorin (R02864, EC 4.99.1.4). Catalysed by uroporphyrin-III C-methyltransferase / precorrin-2 dehydrogenase / sirohydrochlorin ferrochelatase: SCATT_52680.

## Cephamycin C biosynthesis, aminoadipate + cycteine + valine => cephamycin C (module M00673, complete in this genome)
1) L-2-Aminoadipate + L-Valine + L-Cysteine <=> delta-(L-2-Aminoadipyl)-L-cysteinyl-D-valine. L-2-Aminoadipate + L-Valine + L-Cysteine + 3 ATP + H2O <=> delta-(L-2-Aminoadipyl)-L-cysteinyl-D-valine + 3 AMP + 3 Diphosphate (R04870, EC 6.3.2.26). Catalysed by N-(5-amino-5-carboxypentanoyl)-L-cysteinyl-D-valine synthase: SCATT_56840.
2) delta-(L-2-Aminoadipyl)-L-cysteinyl-D-valine <=> Isopenicillin N. delta-(L-2-Aminoadipyl)-L-cysteinyl-D-valine + Oxygen <=> Isopenicillin N + 2 H2O (R04872, EC 1.21.3.1). Catalysed by isopenicillin-N synthase: SCATT_56830.
3) Isopenicillin N <=> Penicillin N (R04147, EC 5.1.1.17). Catalysed by isopenicillin-N epimerase: SCATT_56860.
4) Penicillin N <=> Deacetoxycephalosporin C. Penicillin N + 2-Oxoglutarate + Oxygen <=> Deacetoxycephalosporin C + Succinate + CO2 + H2O (R05301, EC 1.14.20.1). Catalysed by deacetoxycephalosporin-C synthase: SCATT_56870.
5) Deacetoxycephalosporin C <=> Deacetylcephalosporin C. Deacetylcephalosporin C + Succinate + CO2 <=> Deacetoxycephalosporin C + 2-Oxoglutarate + Oxygen (R05229, EC 1.14.11.26). Catalysed by deacetoxycephalosporin-C hydroxylase: SCATT_56810.
6) Deacetylcephalosporin C <=> O-Carbamoyl-deacetylcephalosporin C. Deacetylcephalosporin C + Carbamoyl phosphate <=> O-Carbamoyl-deacetylcephalosporin C + Orthophosphate (R05230, EC 2.1.3.7). Catalysed by hydroxymethyl cephem carbamoyltransferase: SCATT_56820.
7) O-Carbamoyl-deacetylcephalosporin C <=> 7a-Hydroxy-O-carbamoyl-deacetylcephalosporin C. Reaction R05302. No gene is listed for this step.
8) 7a-Hydroxy-O-carbamoyl-deacetylcephalosporin C <=> Cephamycin C. Cephamycin C + S-Adenosyl-L-homocysteine <=> 7a-Hydroxy-O-carbamoyl-deacetylcephalosporin C + S-Adenosyl-L-methionine (R05303). Catalysed by cephamycin C biosynthesis protein: SCATT_56790.

## UDP-MurNAc biosynthesis, Fru-6P => UDP-MurNAc (module M00995, complete in this genome)
1) D-Fructose 6-phosphate <=> D-Glucosamine 6-phosphate. L-Glutamine + D-Fructose 6-phosphate <=> L-Glutamate + D-Glucosamine 6-phosphate (R00768, EC 2.6.1.16). Catalysed by glutamine---fructose-6-phosphate transaminase (isomerizing): SCATT_18540, SCATT_36250, SCATT_40860.
2) D-Glucosamine 6-phosphate <=> alpha-D-Glucosamine 1-phosphate. alpha-D-Glucosamine 1-phosphate <=> D-Glucosamine 6-phosphate (R02060, EC 5.4.2.10). Catalysed by phosphoglucosamine mutase: SCATT_36210.
3) alpha-D-Glucosamine 1-phosphate <=> N-Acetyl-alpha-D-glucosamine 1-phosphate. Acetyl-CoA + alpha-D-Glucosamine 1-phosphate <=> CoA + N-Acetyl-alpha-D-glucosamine 1-phosphate (R05332, EC 2.3.1.157). Catalysed by bifunctional UDP-N-acetylglucosamine pyrophosphorylase / glucosamine-1-phosphate N-acetyltransferase: SCATT_21170.
4) N-Acetyl-alpha-D-glucosamine 1-phosphate <=> UDP-N-acetyl-alpha-D-glucosamine. UTP + N-Acetyl-alpha-D-glucosamine 1-phosphate <=> Diphosphate + UDP-N-acetyl-alpha-D-glucosamine (R00416, EC 2.7.7.23). Catalysed by bifunctional UDP-N-acetylglucosamine pyrophosphorylase / glucosamine-1-phosphate N-acetyltransferase: SCATT_21170.
5) UDP-N-acetyl-alpha-D-glucosamine <=> UDP-N-acetyl-3-(1-carboxyvinyl)-D-glucosamine. Phosphoenolpyruvate + UDP-N-acetyl-alpha-D-glucosamine <=> UDP-N-acetyl-3-(1-carboxyvinyl)-D-glucosamine + Orthophosphate (R00660, EC 2.5.1.7). Catalysed by UDP-N-acetylglucosamine 1-carboxyvinyltransferase: SCATT_19640, SCATT_46590.
6) UDP-N-acetyl-3-(1-carboxyvinyl)-D-glucosamine <=> UDP-N-acetylmuramate. UDP-N-acetylmuramate + NAD+ <=> UDP-N-acetyl-3-(1-carboxyvinyl)-D-glucosamine + NADH + H+ (R03191, EC 1.3.1.98). Catalysed by UDP-N-acetylmuramate dehydrogenase: SCATT_35440. Alternatively: UDP-N-acetylmuramate + NADP+ <=> UDP-N-acetyl-3-(1-carboxyvinyl)-D-glucosamine + NADPH + H+ (R03192, EC 1.3.1.98). Catalysed by UDP-N-acetylmuramate dehydrogenase: SCATT_35440.

## NAD biosynthesis, aspartate => quinolinate => NAD (module M00115, complete in this genome)
1) L-Aspartate <=> Iminoaspartate. L-Aspartate + Oxygen <=> Iminoaspartate + Hydrogen peroxide (R00481, EC 1.4.3.16). Catalysed by L-aspartate oxidase: SCATT_26100.
2) Iminoaspartate <=> Quinolinate. Quinolinate + 2 H2O + Orthophosphate <=> Iminoaspartate + Glycerone phosphate (R04292, EC 2.5.1.72). Catalysed by quinolinate synthase: SCATT_12870.
3) Quinolinate <=> Nicotinate D-ribonucleotide. Nicotinate D-ribonucleotide + Diphosphate + CO2 <=> Quinolinate + 5-Phospho-alpha-D-ribose 1-diphosphate (R03348, EC 2.4.2.19). Catalysed by nicotinate-nucleotide pyrophosphorylase (carboxylating): SCATT_26090.
4) Nicotinate D-ribonucleotide <=> Deamino-NAD+. ATP + Nicotinate D-ribonucleotide <=> Diphosphate + Deamino-NAD+ (R03005, EC 2.7.7.18). Catalysed by nicotinate-nucleotide adenylyltransferase: SCATT_16280.
5) Deamino-NAD+ <=> NAD+. ATP + Deamino-NAD+ + Ammonia <=> AMP + Diphosphate + NAD+ (R00189, EC 6.3.1.5). Catalysed by NAD+ synthase: SCATT_p02640. Alternatively: ATP + Deamino-NAD+ + L-Glutamine + H2O <=> AMP + Diphosphate + NAD+ + L-Glutamate (R00257, EC 6.3.5.1). Catalysed by NAD+ synthase (glutamine-hydrolysing): SCATT_13420.

## Threonine biosynthesis, aspartate => homoserine => threonine (module M00018, complete in this genome)
1) L-Aspartate <=> 4-Phospho-L-aspartate. Reaction R00480 (SCATT_29350, SCATT_p03490), as in step 1 of module M00016.
2) 4-Phospho-L-aspartate <=> L-Aspartate 4-semialdehyde. Reaction R02291 (SCATT_25010, SCATT_29340, SCATT_p03510), as in step 2 of module M00016.
3) L-Aspartate 4-semialdehyde <=> L-Homoserine. L-Homoserine + NAD+ <=> L-Aspartate 4-semialdehyde + NADH + H+ (R01773, EC 1.1.1.3). Catalysed by homoserine dehydrogenase: SCATT_41630. Alternatively: L-Homoserine + NADP+ <=> L-Aspartate 4-semialdehyde + NADPH + H+ (R01775, EC 1.1.1.3). Catalysed by homoserine dehydrogenase: SCATT_41630.
4) L-Homoserine <=> O-Phospho-L-homoserine. ATP + L-Homoserine <=> ADP + O-Phospho-L-homoserine (R01771, EC 2.7.1.39). Catalysed by homoserine kinase: SCATT_41650.
5) O-Phospho-L-homoserine <=> L-Threonine. O-Phospho-L-homoserine + H2O <=> L-Threonine + Orthophosphate (R01466, EC 4.2.3.1). Catalysed by threonine synthase: SCATT_24340, SCATT_41640, SCATT_p08600.

## Lycopene biosynthesis, geranylgeranyl-PP => lycopene (module M00097, complete in this genome)
1) Geranylgeranyl diphosphate <=> Prephytoene diphosphate. 2 Geranylgeranyl diphosphate <=> Diphosphate + Prephytoene diphosphate (R02065, EC 2.5.1.32). Catalysed by 15-cis-phytoene synthase: SCATT_49350, SCATT_50480, SCATT_p08420, SCATT_p11450, SCATT_p14940.
2) Prephytoene diphosphate <=> 15-cis-Phytoene. Prephytoene diphosphate <=> Diphosphate + 15-cis-Phytoene (R04218, EC 2.5.1.32). Catalysed by 15-cis-phytoene synthase: SCATT_49350, SCATT_50480, SCATT_p08420, SCATT_p11450, SCATT_p14940.
3) 15-cis-Phytoene <=> 15,9'-dicis-Phytofluene. Reaction R09653. No gene is listed for this step.
4) 15,9'-dicis-Phytofluene <=> 9,15,9'-tricis-zeta-Carotene. Reaction R09654. No gene is listed for this step.
5) 9,15,9'-tricis-zeta-Carotene <=> 9,9'-dicis-zeta-Carotene. Reaction R09655. No gene is listed for this step.
6) 9,9'-dicis-zeta-Carotene <=> 7,9,9'-tricis-Neurosporene. Reaction R09656. No gene is listed for this step.
7) 7,9,9'-tricis-Neurosporene <=> 7,9,7',9'-tetracis-Lycopene. Reaction R09658. No gene is listed for this step.
8) 7,9,7',9'-tetracis-Lycopene <=> Lycopene. Reaction R07512. No gene is listed for this step.
9) From the product of step 2: 15-cis-Phytoene <=> all-trans-Phytofluene. 15-cis-Phytoene + Acceptor <=> all-trans-Phytofluene + Reduced acceptor (R09692, EC 1.3.99.28, 1.3.99.29, 1.3.99.31). Catalysed by phytoene desaturase: SCATT_p14930.
10) all-trans-Phytofluene <=> all-trans-zeta-Carotene. all-trans-Phytofluene + Acceptor <=> all-trans-zeta-Carotene + Reduced acceptor (R04787, EC 1.3.99.28, 1.3.99.29, 1.3.99.31). Catalysed by phytoene desaturase: SCATT_p14930.
11) all-trans-zeta-Carotene <=> all-trans-Neurosporene. all-trans-zeta-Carotene + Reduced acceptor + Oxygen <=> all-trans-Neurosporene + 2 H2O + Acceptor (R04798, EC 1.3.99.26, 1.3.99.28, 1.3.99.31). Catalysed by phytoene desaturase: SCATT_p14930.
12) all-trans-Neurosporene <=> Lycopene. all-trans-Neurosporene + Reduced acceptor + Oxygen <=> Lycopene + Acceptor + 2 H2O (R04800, EC 1.3.99.26, 1.3.99.31). Catalysed by phytoene desaturase: SCATT_p14930.

## Purine degradation, xanthine => urea (module M00546, complete in this genome)
1) Xanthine <=> Urate. Xanthine + NAD+ + H2O <=> Urate + NADH + H+ (R02103, EC 1.17.1.4). Catalysed by xanthine dehydrogenase YagR molybdenum-binding subunit: SCATT_55360, SCATT_p13410; xanthine dehydrogenase YagS FAD-binding subunit: SCATT_55390, SCATT_p13420; xanthine dehydrogenase YagT iron-sulfur-binding subunit: SCATT_55370, SCATT_p13430.
2) Urate <=> 5-Hydroxyisourate. Urate + Oxygen + H2O <=> 5-Hydroxyisourate + Hydrogen peroxide (R02106, EC 1.7.3.3). Catalysed by urate oxidase: SCATT_47730.
3) 5-Hydroxyisourate <=> 5-Hydroxy-2-oxo-4-ureido-2,5-dihydro-1H-imidazole-5-carboxylate. 5-Hydroxyisourate + H2O <=> 5-Hydroxy-2-oxo-4-ureido-2,5-dihydro-1H-imidazole-5-carboxylate (R06601, EC 3.5.2.17). Catalysed by 5-hydroxyisourate hydrolase: SCATT_47720.
4) 5-Hydroxy-2-oxo-4-ureido-2,5-dihydro-1H-imidazole-5-carboxylate <=> (S)-Allantoin. 5-Hydroxy-2-oxo-4-ureido-2,5-dihydro-1H-imidazole-5-carboxylate <=> (S)-Allantoin + CO2 (R06604, EC 4.1.1.97). Catalysed by 2-oxo-4-hydroxy-4-carboxy-5-ureidoimidazoline decarboxylase: SCATT_47710.
5) (S)-Allantoin <=> Allantoate. (S)-Allantoin + H2O <=> Allantoate (R02425, EC 3.5.2.5). Catalysed by allantoinase: SCATT_47810.
6) Allantoate <=> Urea. Allantoate + H2O <=> (S)-Ureidoglycolate + Urea (R02422, EC 3.5.3.4). Catalysed by allantoicase: SCATT_47820.

## Pyrimidine deoxyribonucleotide biosynthesis, UDP => dTTP (module M00938, complete in this genome)
1) UDP <=> dUDP. Reaction R02018 (SCATT_40770, SCATT_45690, SCATT_40760), as in step 7 of module M00053.
2) dUDP <=> dUTP. Reaction R02331 (SCATT_17280), as in step 8 of module M00053.
3) dUTP <=> dUMP. dUTP + H2O <=> dUMP + Diphosphate (R02100, EC 3.6.1.23). Catalysed by dUTP diphosphatase: SCATT_46310.
4) dUMP <=> dTMP. 5,10-Methylenetetrahydrofolate + dUMP + NADPH + H+ <=> Tetrahydrofolate + dTMP + NADP+ (R06613, EC 2.1.1.148). Catalysed by thymidylate synthase (FAD): SCATT_45100.
5) dTMP <=> dTDP. ATP + dTMP <=> ADP + dTDP (R02094, EC 2.7.4.9). Catalysed by dTMP kinase: SCATT_28450.
6) dTDP <=> dTTP. ATP + dTDP <=> ADP + dTTP (R02093, EC 2.7.4.6). Catalysed by nucleoside-diphosphate kinase: SCATT_17280.

## Adenine ribonucleotide degradation, AMP => Urate (module M00958, complete in this genome)
1) AMP <=> IMP. Reaction R00181. No gene is listed for this step.
2) IMP <=> Inosine. IMP + H2O <=> Inosine + Orthophosphate (R01126, EC 3.1.3.5). Catalysed by 5'-nucleotidase: SCATT_18960.
3) From the substrate of step 1: AMP <=> Adenosine. AMP + H2O <=> Adenosine + Orthophosphate (R00183, EC 3.1.3.5). Catalysed by 5'-nucleotidase: SCATT_18960.
4) Adenosine <=> Inosine. Adenosine + H2O <=> Inosine + Ammonia (R01560, EC 3.5.4.4). Catalysed by adenosine deaminase: SCATT_35460, SCATT_37800; purine-nucleoside/S-methyl-5'-thioadenosine phosphorylase / adenosine deaminase: SCATT_11980.
5) Inosine <=> Hypoxanthine. Inosine + Orthophosphate <=> Hypoxanthine + alpha-D-Ribose 1-phosphate (R01863, EC 2.4.2.1). Catalysed by purine-nucleoside phosphorylase: SCATT_37960; purine-nucleoside/S-methyl-5'-thioadenosine phosphorylase / adenosine deaminase: SCATT_11980.
6) Hypoxanthine <=> Xanthine. Hypoxanthine + NAD+ + H2O <=> Xanthine + NADH + H+ (R01768, EC 1.17.1.4). Catalysed by xanthine dehydrogenase YagR molybdenum-binding subunit: SCATT_55360, SCATT_p13410; xanthine dehydrogenase YagS FAD-binding subunit: SCATT_55390, SCATT_p13420; xanthine dehydrogenase YagT iron-sulfur-binding subunit: SCATT_55370, SCATT_p13430.
7) Xanthine <=> Urate. Reaction R02103 (SCATT_55360, SCATT_p13410, SCATT_55390, SCATT_p13420, SCATT_55370, SCATT_p13430), as in step 1 of module M00546.

## Menaquinone biosynthesis, futalosine pathway (module M00930, complete in this genome)
1) Chorismate <=> 3-[(1-Carboxyvinyl)oxy]benzoate. Chorismate <=> 3-[(1-Carboxyvinyl)oxy]benzoate + H2O (R10666, EC 4.2.1.151). Catalysed by chorismate dehydratase: SCATT_34560.
2) 3-[(1-Carboxyvinyl)oxy]benzoate <=> 6-Amino-6-deoxyfutalosine. S-Adenosyl-L-methionine + 3-[(1-Carboxyvinyl)oxy]benzoate + H2O <=> 6-Amino-6-deoxyfutalosine + L-Methionine + HCO3- (R10667, EC 2.5.1.120). Catalysed by aminodeoxyfutalosine synthase: SCATT_34390.
3) 6-Amino-6-deoxyfutalosine <=> Futalosine. 6-Amino-6-deoxyfutalosine + H2O <=> Futalosine + Ammonia (R10695, EC 3.5.4.40). Catalysed by aminodeoxyfutalosine deaminase: SCATT_44580.
4) Futalosine <=> Dehypoxanthine futalosine. Futalosine + H2O <=> Dehypoxanthine futalosine + Hypoxanthine (R08587, EC 3.2.2.26). Catalysed by futalosine hydrolase: SCATT_24070.
5) Dehypoxanthine futalosine <=> Cyclic dehypoxanthine futalosine. Dehypoxanthine futalosine + S-Adenosyl-L-methionine <=> Cyclic dehypoxanthine futalosine + 5'-Deoxyadenosine + L-Methionine (R08588, EC 1.21.98.1). Catalysed by cyclic dehypoxanthinyl futalosine synthase: SCATT_34600.
6) Cyclic dehypoxanthine futalosine <=> 1,4-Dihydroxy-6-naphthoate. Cyclic dehypoxanthine futalosine <=> 1,4-Dihydroxy-6-naphthoate + Glycerone (R08589, EC 4.1.99.29). Catalysed by 5,8-dihydroxy-2-naphthoate synthase: SCATT_24080.

## Ornithine-ammonia cycle (module M00978, complete in this genome)
1) Ammonia <=> L-Glutamine. ATP + L-Glutamate + Ammonia <=> ADP + Orthophosphate + L-Glutamine (R00253, EC 6.3.1.2). Catalysed by glutamine synthetase: SCATT_10870, SCATT_13170, SCATT_13410, SCATT_51870.
2) L-Glutamine <=> Carbamoyl phosphate. 2 ATP + L-Glutamine + HCO3- + H2O <=> 2 ADP + Orthophosphate + L-Glutamate + Carbamoyl phosphate (R00575, EC 6.3.5.5). Catalysed by carbamoyl-phosphate synthase large subunit: SCATT_53390; carbamoyl-phosphate synthase small subunit: SCATT_53380.
3) Carbamoyl phosphate <=> L-Citrulline. Carbamoyl phosphate + L-Ornithine <=> Orthophosphate + L-Citrulline (R01398, EC 2.1.3.3). Catalysed by ornithine carbamoyltransferase: SCATT_46580.
4) L-Citrulline <=> N-(L-Arginino)succinate. ATP + L-Citrulline + L-Aspartate <=> AMP + Diphosphate + N-(L-Arginino)succinate (R01954, EC 6.3.4.5). Catalysed by argininosuccinate synthase: SCATT_p13750.
5) N-(L-Arginino)succinate <=> L-Arginine. N-(L-Arginino)succinate <=> Fumarate + L-Arginine (R01086, EC 4.3.2.1). Catalysed by argininosuccinate lyase: SCATT_52510.
6) L-Arginine <=> CO2 + Ammonia. L-Arginine + 2 H2O <=> L-Ornithine + CO2 + 2 Ammonia (R13308, EC 3.5.3.27). Catalysed by arginine dihydrolase: SCATT_13600.

## Ornithine biosynthesis, glutamate => ornithine (module M00028, complete in this genome)
1) L-Glutamate <=> N-Acetyl-L-glutamate. Acetyl-CoA + L-Glutamate <=> CoA + N-Acetyl-L-glutamate (R00259, EC 2.3.1.1). Catalysed by amino-acid N-acetyltransferase: SCATT_26040; glutamate N-acetyltransferase / amino-acid N-acetyltransferase: SCATT_50150, SCATT_52410; N-acetylglutamate synthase: SCATT_39750.
2) N-Acetyl-L-glutamate <=> N-Acetyl-L-glutamate 5-phosphate. ATP + N-Acetyl-L-glutamate <=> ADP + N-Acetyl-L-glutamate 5-phosphate (R02649, EC 2.7.2.8). Catalysed by acetylglutamate kinase: SCATT_52420.
3) N-Acetyl-L-glutamate 5-phosphate <=> N-Acetyl-L-glutamate 5-semialdehyde. N-Acetyl-L-glutamate 5-semialdehyde + Orthophosphate + NADP+ <=> N-Acetyl-L-glutamate 5-phosphate + NADPH + H+ (R03443, EC 1.2.1.38). Catalysed by N-acetyl-gamma-glutamyl-phosphate reductase: SCATT_52400.
4) N-Acetyl-L-glutamate 5-semialdehyde <=> N-Acetylornithine. N-Acetylornithine + 2-Oxoglutarate <=> N-Acetyl-L-glutamate 5-semialdehyde + L-Glutamate (R02283, EC 2.6.1.11). Catalysed by acetylornithine/N-succinyldiaminopimelate aminotransferase: SCATT_52430.
5) N-Acetylornithine <=> L-Ornithine. N-Acetylornithine + L-Glutamate <=> L-Ornithine + N-Acetyl-L-glutamate (R02282, EC 2.3.1.35). Catalysed by glutamate N-acetyltransferase / amino-acid N-acetyltransferase: SCATT_50150, SCATT_52410.

## Guanine ribonucleotide biosynthesis, IMP => GDP,GTP (module M00050, complete in this genome)
1) IMP <=> Xanthosine 5'-phosphate. IMP + NAD+ + H2O <=> Xanthosine 5'-phosphate + NADH + H+ (R01130, EC 1.1.1.205). Catalysed by IMP dehydrogenase: SCATT_36520, SCATT_36530.
2) Xanthosine 5'-phosphate <=> GMP. ATP + Xanthosine 5'-phosphate + Ammonia <=> AMP + Diphosphate + GMP (R01230, EC 6.3.5.2). Catalysed by GMP synthase (glutamine-hydrolysing): SCATT_36680. Alternatively: ATP + Xanthosine 5'-phosphate + L-Glutamine + H2O <=> AMP + Diphosphate + GMP + L-Glutamate (R01231, EC 6.3.5.2). Catalysed by GMP synthase (glutamine-hydrolysing): SCATT_36680.
3) GMP <=> GDP. ATP + GMP <=> ADP + GDP (R00332, EC 2.7.4.8). Catalysed by guanylate kinase: SCATT_53430.
4) GDP <=> GTP. ATP + GDP <=> ADP + GTP (R00330, EC 2.7.4.6). Catalysed by nucleoside-diphosphate kinase: SCATT_17280.

## Pyrimidine ribonucleotide biosynthesis, UMP => UDP/UTP,CDP/CTP (module M00052, complete in this genome)
1) UMP <=> UDP. ATP + UMP <=> ADP + UDP (R00158, EC 2.7.4.22). Catalysed by uridylate kinase: SCATT_44450.
2) UDP <=> UTP. ATP + UDP <=> ADP + UTP (R00156, EC 2.7.4.6). Catalysed by nucleoside-diphosphate kinase: SCATT_17280.
3) UTP <=> CTP. ATP + UTP + Ammonia <=> ADP + Orthophosphate + CTP (R00571, EC 6.3.4.2). Catalysed by CTP synthase: SCATT_09720. Alternatively: ATP + UTP + L-Glutamine + H2O <=> ADP + Orthophosphate + CTP + L-Glutamate (R00573, EC 6.3.4.2). Catalysed by CTP synthase: SCATT_09720.
4) CTP <=> CDP. ATP + CDP <=> ADP + CTP (R00570, EC 2.7.4.6). Catalysed by nucleoside-diphosphate kinase: SCATT_17280.

## Ectoine biosynthesis, aspartate => ectoine (module M00033, complete in this genome)
1) L-Aspartate <=> 4-Phospho-L-aspartate. Reaction R00480 (SCATT_29350, SCATT_p03490), as in step 1 of module M00016.
2) 4-Phospho-L-aspartate <=> L-Aspartate 4-semialdehyde. Reaction R02291 (SCATT_25010, SCATT_29340, SCATT_p03510), as in step 2 of module M00016.
3) L-Aspartate 4-semialdehyde <=> L-2,4-Diaminobutanoate. L-Glutamate + L-Aspartate 4-semialdehyde <=> 2-Oxoglutarate + L-2,4-Diaminobutanoate (R06977, EC 2.6.1.76). Catalysed by diaminobutyrate-2-oxoglutarate transaminase: SCATT_10600, SCATT_45590.
4) L-2,4-Diaminobutanoate <=> N(gamma)-Acetyldiaminobutyrate. L-2,4-Diaminobutanoate + Acetyl-CoA <=> N(gamma)-Acetyldiaminobutyrate + CoA (R06978, EC 2.3.1.178). Catalysed by L-2,4-diaminobutyric acid acetyltransferase: SCATT_10590.
5) N(gamma)-Acetyldiaminobutyrate <=> Ectoine. N(gamma)-Acetyldiaminobutyrate <=> H2O + Ectoine (R06979, EC 4.2.1.108). Catalysed by L-ectoine synthase: SCATT_10610.

## Coenzyme A biosynthesis, pantothenate => CoA (module M00120, complete in this genome)
1) Pantothenate <=> D-4'-Phosphopantothenate. ATP + Pantothenate <=> ADP + D-4'-Phosphopantothenate (R03018, EC 2.7.1.33). Catalysed by type I pantothenate kinase: SCATT_36220; type III pantothenate kinase: SCATT_26080.
2) D-4'-Phosphopantothenate <=> (R)-4'-Phosphopantothenoyl-L-cysteine. CTP + D-4'-Phosphopantothenate + L-Cysteine <=> CMP + Diphosphate + (R)-4'-Phosphopantothenoyl-L-cysteine (R04231, EC 6.3.2.5). Catalysed by phosphopantothenoylcysteine decarboxylase / phosphopantothenate---cysteine ligase: SCATT_53450.
3) (R)-4'-Phosphopantothenoyl-L-cysteine <=> Pantetheine 4'-phosphate. (R)-4'-Phosphopantothenoyl-L-cysteine <=> Pantetheine 4'-phosphate + CO2 (R03269, EC 4.1.1.36). Catalysed by phosphopantothenoylcysteine decarboxylase / phosphopantothenate---cysteine ligase: SCATT_53450.
4) Pantetheine 4'-phosphate <=> Dephospho-CoA. ATP + Pantetheine 4'-phosphate <=> Diphosphate + Dephospho-CoA (R03035, EC 2.7.7.3). Catalysed by pantetheine-phosphate adenylyltransferase: SCATT_43930.
5) Dephospho-CoA <=> CoA. ATP + Dephospho-CoA <=> ADP + CoA (R00130, EC 2.7.1.24). Catalysed by dephospho-CoA kinase: SCATT_11200.

## Biotin biosynthesis, pimeloyl-ACP/CoA => biotin (module M00123, complete in this genome)
1) Pimeloyl-[acyl-carrier protein] <=> 8-Amino-7-oxononanoate. Pimeloyl-[acyl-carrier protein] + L-Alanine <=> 8-Amino-7-oxononanoate + Acyl-carrier protein + CO2 (R10124, EC 2.3.1.47). Catalysed by 8-amino-7-oxononanoate synthase: SCATT_03590, SCATT_p04230.
2) New starting compound: Pimeloyl-CoA <=> 8-Amino-7-oxononanoate. Pimeloyl-CoA + L-Alanine <=> 8-Amino-7-oxononanoate + CoA + CO2 (R03210, EC 2.3.1.47). Catalysed by 8-amino-7-oxononanoate synthase: SCATT_03590, SCATT_p04230.
3) 8-Amino-7-oxononanoate <=> 7,8-Diaminononanoate. S-Adenosyl-L-methionine + 8-Amino-7-oxononanoate <=> S-Adenosyl-4-methylthio-2-oxobutanoate + 7,8-Diaminononanoate (R03231, EC 2.6.1.62). Catalysed by adenosylmethionine---8-amino-7-oxononanoate aminotransferase: SCATT_03610.
4) 7,8-Diaminononanoate <=> Dethiobiotin. ATP + 7,8-Diaminononanoate + CO2 <=> ADP + Orthophosphate + Dethiobiotin (R03182, EC 6.3.3.3). Catalysed by dethiobiotin synthetase: SCATT_03620, SCATT_p04260.
5) Dethiobiotin <=> Biotin. Dethiobiotin + Sulfur donor + 2 S-Adenosyl-L-methionine + 2 e- + 2 H+ <=> Biotin + 2 L-Methionine + 2 5'-Deoxyadenosine (R01078, EC 2.8.1.6). Catalysed by biotin synthase: SCATT_03600, SCATT_p04250.

## Ethynylserine biosynthesis, lysine => ethynylserine (module M00906, complete in this genome)
1) L-Lysine <=> 4-Chloro-L-lysine. L-Lysine + 2-Oxoglutarate + Oxygen + Cl- + H+ <=> 4-Chloro-L-lysine + Succinate + CO2 + H2O (R12407, EC 1.14.20.-). Catalysed by L-lysine 4-chlorinase: SCATT_p06880.
2) 4-Chloro-L-lysine <=> 2-Amino-4-chloro-4-pentenoic acid. 4-Chloro-L-lysine + Reduced acceptor + Oxygen <=> 2-Amino-4-chloro-4-pentenoic acid + Acceptor + Formaldehyde + Ammonia + H2O (R12408, EC 1.14.99.-). Catalysed by 4-chloro-allylglycine synthase: SCATT_p06890.
